AGORA 1.03 Bacillus nealsonii AAU1: Pyruvate metabolism
Organism: Bacillus nealsonii AAU1
19 reactions and 27 genes.

- Aminoacetaldehyde + H2O + NAD+ <=> Glycine + 2 H+ + NADH in the cytosol. aldehyde dehydrogenase (aminoacetaldehyde, nad[c]), encoded by g.31084.CDS.1968 or g.31084.CDS.2455 or g.31084.CDS.2335 or g.31084.CDS.4672.
- CO2 + NADH + Succinyl-CoA => 2-Oxoglutarate + CoA + NAD+ in the cytosol. 2-Oxogluterate synthase, encoded by g.31084.CDS.3569 or g.31084.CDS.3506.
- D-Glyceraldehyde + H+ + NADH <=> Glycerol + NAD+ in the cytosol. alcohol dehydrogenase (glycerol) (EC 1.1.1.21, 1.1.1.72), encoded by g.31084.CDS.2309 or g.31084.CDS.2381 or g.31084.CDS.1148 or g.31084.CDS.2509.
- butanol + NAD+ <=> Butanal + H+ + NADH in the cytosol. alcohol dehydrogenase (butanol) (EC 1.1.1, 1.1.1.-), encoded by unknown gene and g.31084.CDS.1712.
- H2O + (S)-lactaldehyde + NAD+ => 2 H+ + (S)-lactate + NADH in the cytosol. Lactaldehyde Dehydrogenase (EC 1.2.1.22), encoded by g.31084.CDS.984.
- (S)-lactate => acetaldehyde + Formate in the cytosol. S lactate acetaldehyde lyase formate forming, irreversible, encoded by g.31084.CDS.2464.
- acetaldehyde + CoA + NAD+ <=> Acetyl-CoA + H+ + NADH in the cytosol. acetaldehyde dehydrogenase (acetylating) (EC 1.2.1.10), encoded by g.31084.CDS.2309 or g.31084.CDS.2509 or g.31084.CDS.2381.
- Acetyl-CoA + Carboxybiotin-carboxyl-carrier protein => Holocarboxylase (biotin covalent bound to Lys residue of apoC) + Malonyl-CoA in the cytosol. Acetyl-CoA:carbon-dioxide ligase (ADP-forming), encoded by g.31084.CDS.2211 and g.31084.CDS.2283.
- Acetyl-CoA + phosphate <=> Acetyl phosphate + CoA in the cytosol. phosphotransacetylase (EC 2.3.1.8), encoded by g.31084.CDS.1311.
- acetate + ATP <=> Acetyl phosphate + ADP in the cytosol. acetate kinase (EC 2.7.2.1, 2.7.2.15), encoded by g.31084.CDS.2528.
- Acetyl phosphate + H2O => acetate + H+ + phosphate in the cytosol. acylphosphatase (2) (EC 3.6.1.7), encoded by g.31084.CDS.1893.
- (S)-lactate + Ubiquinone-8 => pyruvate + Ubiquinol-8 in the cytosol. L-Lactate dehydrogenase (ubiquinone) (EC 1.1.2.3), encoded by g.31084.CDS.3925 or g.31084.CDS.2690.
- 2 Ferricytochrome c + (S)-lactate <=> 2 Ferrocytochrome C + 2 H+ + pyruvate in the cytosol. L-Lactate dehydrogenase, reversible, encoded by g.31084.CDS.3925 or g.31084.CDS.2690.
- CoA + pyruvate => Acetyl-CoA + Formate in the cytosol. pyruvate formate lyase (EC 2.3.1.54), encoded by g.31084.CDS.3402 or g.31084.CDS.3677.
- (S)-lactate + Menaquinone 8 => Menaquinol 8 + pyruvate in the cytosol. L-Lactate dehydrogenase (menaquinone) (EC 1.1.2.3), encoded by g.31084.CDS.3925 or g.31084.CDS.2690.
- (S)-malate(2-) + NADP+ => CO2 + NADPH + pyruvate in the cytosol. Malic Enzyme (NADP) (EC 1.1.1.40), encoded by g.31084.CDS.2322.
- Dihydroxyacetone phosphate => methylglyoxal + phosphate in the cytosol. Methylglyoxal Synthase (EC 4.2.3.3), encoded by g.31084.CDS.2819.
- Reduced glutathione + methylglyoxal => (R)-S-lactoylglutathionate(1-) in the cytosol. Lactoylglutathione Lyase (EC 4.4.1.5), encoded by g.31084.CDS.588.
- CO2 + H2O + Phosphoenolpyruvate => H+ + Oxaloacetate + phosphate in the cytosol. phosphoenolpyruvate carboxylase (EC 4.1.1.31), encoded by g.31084.CDS.3643 or g.31084.CDS.3776.

Genes: g.31084.CDS.1968, g.31084.CDS.2455, g.31084.CDS.2335, g.31084.CDS.4672, g.31084.CDS.2309, g.31084.CDS.2509, g.31084.CDS.2381, g.31084.CDS.2211, g.31084.CDS.2283, g.31084.CDS.2528, g.31084.CDS.1893, g.31084.CDS.3569, g.31084.CDS.3506, g.31084.CDS.1148, g.31084.CDS.1712, g.31084.CDS.2464, g.31084.CDS.984, g.31084.CDS.588, g.31084.CDS.3925, g.31084.CDS.2690, g.31084.CDS.2322, g.31084.CDS.2819, g.31084.CDS.3402, g.31084.CDS.3677, g.31084.CDS.3643, g.31084.CDS.3776, g.31084.CDS.1311